Path2Models BMID000000140443: One carbon pool by folate
Organism: Streptococcus pneumoniae serotype 4 (strain ATCC BAA-334 / TIGR4)
27 reactions and 20 genes.
The model assigns no subsystems; reactions are grouped by the KEGG pathway of their KEGG reaction, so a group may be only a fragment of its pathway. Arrows are two-way because the pipeline did not curate directions.

- (6R)-5,10-methylenetetrahydrofolate + dUMP ⇌ dTMP + dihydrofolate(2-) in the intracellular. 5,10-Methylenetetrahydrofolate:dUMP C-methyltransferase (EC 2.1.1.45), encoded by SP_0669 or MetaCyc_GHGN_670_MONOMER.
- H(+) + NADH(2-) + dihydrofolate(2-) ⇌ (6S)-5,6,7,8-tetrahydrofolate + NAD(+) in the intracellular. 5,6,7,8-tetrahydrofolate:NAD+ oxidoreductase (EC 1.5.1.3), encoded by SP_1571.
- H(+) + NADH(2-) + folate ⇌ dihydrofolate(2-) + NAD(+) in the intracellular. dihydrofolate:NAD+ oxidoreductase (EC 1.5.1.3), encoded by SP_1571.
- H(+) + dihydrofolate(2-) + NADPH ⇌ NADP(+) + (6S)-5,6,7,8-tetrahydrofolate in the intracellular. 5,6,7,8-tetrahydrofolate:NADP+ oxidoreductase (EC 1.5.1.3), encoded by SP_1571 or MetaCyc_GHGN_1577_MONOMER.
- H(+) + NADPH + folate ⇌ dihydrofolate(2-) + NADP(+) in the intracellular. dihydrofolate:NADP+ oxidoreductase (EC 1.5.1.3), encoded by SP_1571.
- H(+) + (6R)-5,10-methylenetetrahydrofolate + NADPH ⇌ 5-methyltetrahydrofolate(2-) + NADP(+) in the intracellular. 5-methyltetrahydrofolate:NADP+ oxidoreductase (EC 1.5.1.20, 1.7.99.5), encoded by SP_0586.
- H(+) + NADH(2-) + (6R)-5,10-methylenetetrahydrofolate ⇌ 5-methyltetrahydrofolate(2-) + NAD(+) in the intracellular. 5-methyltetrahydrofolate:NAD+ oxidoreductase (EC 1.5.1.20), encoded by SP_0586 or MetaCyc_GHGN_590_MONOMER.
- L-methionine zwitterion + (6S)-5,6,7,8-tetrahydrofolate ⇌ homocysteine zwitterion + 5-methyltetrahydrofolate(2-) in the intracellular. 5-Methyltetrahydrofolate:L-homocysteine S-methyltransferase (EC 2.1.1.13, 2.1.1.14), encoded by SP_0585.
- 2 H(+) + 2 reduced ferredoxin + (6R)-5,10-methylenetetrahydrofolate ⇌ 2 oxidized ferredoxin + 5-methyltetrahydrofolate(2-) in the intracellular. 5-methyltetrahydrofolate:ferredoxin oxidoreductase (EC 1.5.7.1), encoded by SP_0586 or MetaCyc_GHGN_590_MONOMER.
- H(+) + 5-methyltetrahydrofolate(2-) + dimethyl sulfide ⇌ trimethylsulfonium + (6S)-5,6,7,8-tetrahydrofolate in the intracellular. Trimethylsulfonium:tetrahydrofolate N-methyltransferase (EC 2.1.1.19), no gene assigned.
- H(+) + N(2)-formyl-N(1)-(5-phospho-D-ribosyl)glycinamide(2-) + (6S)-5,6,7,8-tetrahydrofolate ⇌ 10-formyltetrahydrofolate(2-) + N(1)-(5-phospho-D-ribosyl)glycinamide(1-) in the intracellular. 10-Formyltetrahydrofolate:5'-phosphoribosylglycinamide formyltransferase (EC 2.1.2.2), encoded by SP_0048 or SP_0050 or SP_1229 or MetaCyc_GHGN_54_MONOMER.
- 10-formyltetrahydrofolate(2-) + 5-amino-1-(5-phospho-D-ribosyl)imidazole-4-carboxamide(2-) ⇌ 5-formamido-1-(5-phospho-D-ribosyl)imidazole-4-carboxamide(2-) + (6S)-5,6,7,8-tetrahydrofolate in the intracellular. 10-Formyltetrahydrofolate:5'-phosphoribosyl-5-amino-4-imidazolecarboxamide formyltransferase (EC 2.1.2.3), encoded by SP_0050 or SP_0048 or SP_1229 or MetaCyc_GHGN_56_MONOMER.
- (6R)-5,10-methylenetetrahydrofolate + H2O + glycine ⇌ L-serine + (6S)-5,6,7,8-tetrahydrofolate in the intracellular. 5,10-Methylenetetrahydrofolate:glycine hydroxymethyltransferase (EC 2.1.2.1), encoded by SP_1024 or MetaCyc_GHGN_1029_MONOMER.
- H2O + N(1)-(5-phospho-D-ribosyl)glycinamide(1-) + (6R)-5,10-methenyltetrahydrofolate ⇌ 2 H(+) + N(2)-formyl-N(1)-(5-phospho-D-ribosyl)glycinamide(2-) + (6S)-5,6,7,8-tetrahydrofolate in the intracellular. R04326 (EC 2.1.2.2), encoded by SP_0048.
- (6S)-5,6,7,8-tetrahydrofolate + N-formylmethionyl-tRNA(fMet) ⇌ 10-formyltetrahydrofolate(2-) + Met-tRNA(Met) in the intracellular. 10-Formyltetrahydrofolate:L-methionyl-tRNA N-formyltransferase (EC 2.1.2.9), encoded by SP_1735.
- H2O + (6R)-5,10-methenyltetrahydrofolate ⇌ H(+) + 10-formyltetrahydrofolate(2-) in the intracellular. 5,10-Methenyltetrahydrofolate 5-hydrolase (decyclizing) (EC 3.5.4.9, 6.3.4.3), encoded by SP_0825 or MetaCyc_GHGN_827_MONOMER.
- ATP + formate + (6S)-5,6,7,8-tetrahydrofolate ⇌ 10-formyltetrahydrofolate(2-) + ADP + phosphate in the intracellular. Formate:tetrahydrofolate ligase (ADP-forming) (EC 3.5.4.9, 6.3.4.3), encoded by SP_1229 or SP_0048 or SP_0050 or MetaCyc_GHGN_1234_MONOMER.
- H2O + 10-formyltetrahydrofolate(2-) ⇌ H(+) + formate + (6S)-5,6,7,8-tetrahydrofolate in the intracellular. 10-Formyltetrahydrofolate amidohydrolase (EC 3.5.1.10), no gene assigned.
- 2 H(+) + 2 NADH(2-) + folate ⇌ (6S)-5,6,7,8-tetrahydrofolate + 2 NAD(+) in the intracellular. 5,6,7,8-tetrahydrofolate:NAD+ oxidoreductase (EC 1.5.1.3), encoded by SP_1571.
- (6R)-5,10-methylenetetrahydrofolate + NAD(+) ⇌ NADH(2-) + (6R)-5,10-methenyltetrahydrofolate in the intracellular. 5,10-methylenetetrahydrofolate:NAD+ oxidoreductase (EC 1.5.1.15, 1.5.1.5), encoded by SP_0825 or MetaCyc_GHGN_827_MONOMER.
- (6R)-5,10-methylenetetrahydrofolate + NADP(+) ⇌ (6R)-5,10-methenyltetrahydrofolate + NADPH in the intracellular. 5,10-methylenetetrahydrofolate:NADP+ oxidoreductase (EC 1.5.1.5), encoded by SP_0825 or MetaCyc_GHGN_827_MONOMER.
- H(+) + ATP + 5-Formyltetrahydrofolate ⇌ H(+) + (6R)-5,10-methenyltetrahydrofolate + ADP + phosphate in the intracellular. 5-Formyltetrahydrofolate cyclo-ligase (ADP-forming) (EC 6.3.3.2), encoded by SP_2095.
- 2 H(+) + 5-formimidoyltetrahydrofolate(2-) ⇌ NH4(+) + (6R)-5,10-methenyltetrahydrofolate in the intracellular. 5-Formiminotetrahydrofolate ammonia-lyase (cyclizing) (EC 4.3.1.4), no gene assigned.
- NH4(+) + dihydrolipoylprotein + (6R)-5,10-methylenetetrahydrofolate ⇌ (6S)-5,6,7,8-tetrahydrofolate + S(8)-aminomethyldihydrolipoylprotein in the intracellular. S-aminomethyldihydrolipoylprotein:(6S)-tetrahydrofolate aminomethyltransferase (ammonia-forming) (EC 2.1.2.10), encoded by SP_1024.
- 2 H(+) + 2 NADPH + folate ⇌ 2 NADP(+) + (6S)-5,6,7,8-tetrahydrofolate in the intracellular. 5,6,7,8-tetrahydrofolate:NADP+ oxidoreductase (EC 1.5.1.3), encoded by SP_1571.
- D-alanine zwitterion + (6R)-5,10-methylenetetrahydrofolate + H2O ⇌ 2-methylserine zwitterion + (6S)-5,6,7,8-tetrahydrofolate in the intracellular. 5,10-Methylenetetrahydrofolate:D-alanine 2-hydroxymethyltransferase (EC 2.1.2.7), encoded by SP_1024.
- glycine + 5-formimidoyltetrahydrofolate(2-) ⇌ N-formimidoylglycine zwitterion + (6S)-5,6,7,8-tetrahydrofolate in the intracellular. 5-Formiminotetrahydrofolate:glycine N-formiminotransferase (EC 2.1.2.4), encoded by MetaCyc_GHGN_2153_MONOMER.

Genes: SP_0048, SP_0050, SP_1229, MetaCyc_GHGN_54_MONOMER, MetaCyc_GHGN_56_MONOMER, SP_0669, MetaCyc_GHGN_670_MONOMER, SP_1024, MetaCyc_GHGN_1029_MONOMER, SP_1571, MetaCyc_GHGN_1577_MONOMER, SP_0586, MetaCyc_GHGN_590_MONOMER, SP_0825, MetaCyc_GHGN_827_MONOMER, SP_2095, SP_1735, MetaCyc_GHGN_1234_MONOMER, SP_0585, MetaCyc_GHGN_2153_MONOMER